BiGGr 562_64249: Transport, Outer Membrane Porin (part 1 of 2)
Organism: Escherichia coli (genome 562.64249)
268 reactions and 9 genes.
The model file names no subsystems; reactions are grouped by the subsystem or pathway that their identifiers have in BiGG, VMH, KEGG or MetaCyc, so a group may be only a fragment of its pathway.

- meso-2,6-diaminopimelic acid dizwitterion [extracellular space] <-> meso-2,6-diaminopimelic acid dizwitterion [periplasm]. meso-2,6-Diaminoheptanedioate transport via diffusion (extracellular to periplasm), encoded by PAGKAEPF_04246 or PAGKAEPF_00440 or PAGKAEPF_00838 or PAGKAEPF_01708.
- trans-3-coumarate [extracellular space] <-> trans-3-coumarate [periplasm]. 3-hydroxycinnamic acid transport via diffusion (extracellular to periplasm), encoded by PAGKAEPF_04246 or PAGKAEPF_00440 or PAGKAEPF_00838 or PAGKAEPF_01708.
- 3-(3-hydroxyphenyl)propanoate [extracellular space] <-> 3-(3-hydroxyphenyl)propanoate [periplasm]. 3-(3-hydroxyphenyl)propionate transport via diffusion (extracellular to periplasm), encoded by PAGKAEPF_00440 or PAGKAEPF_00838 or PAGKAEPF_01708 or PAGKAEPF_04246.
- acetate [extracellular space] <-> acetate [periplasm]. Acetate transport via diffusion (extracellular to periplasm), encoded by PAGKAEPF_04246 or PAGKAEPF_00440 or PAGKAEPF_00838 or PAGKAEPF_01708.
- acetaldehyde [extracellular space] <-> acetaldehyde [periplasm]. acetaldehyde transport via diffusion (extracellular to periplasm), encoded by PAGKAEPF_04246 or PAGKAEPF_00440 or PAGKAEPF_00838 or PAGKAEPF_01708.
- N-acetyl-D-mannosamine [extracellular space] <-> N-acetyl-D-mannosamine [periplasm]. N-acetyl-D-mannosamine transport via diffusion (extracellular to periplasm), encoded by PAGKAEPF_01708 or PAGKAEPF_04246 or PAGKAEPF_00440 or PAGKAEPF_00838.
- L-glutamate(1-) [extracellular space] <-> L-glutamate(1-) [periplasm]. L-glutamate transport via diffusion (extracellular to periplasm), encoded by PAGKAEPF_04246 or PAGKAEPF_00440 or PAGKAEPF_00838 or PAGKAEPF_01708.
- glycine [extracellular space] <-> glycine [periplasm]. Glycine transport via diffusion (extracellular to periplasm), encoded by PAGKAEPF_04246 or PAGKAEPF_00440 or PAGKAEPF_00838 or PAGKAEPF_01708.
- D-glyceraldehyde [extracellular space] <-> D-glyceraldehyde [periplasm]. Glyceraldehyde transport via diffusion (extracellular to periplasm), encoded by PAGKAEPF_04246 or PAGKAEPF_00440 or PAGKAEPF_00838 or PAGKAEPF_01708.
- glycine betaine [extracellular space] <-> glycine betaine [periplasm]. Glycine betaine transport via diffusion (extracellular to periplasm), encoded by PAGKAEPF_04246 or PAGKAEPF_00440 or PAGKAEPF_00838 or PAGKAEPF_01708.
- glycerol [extracellular space] <-> glycerol [periplasm]. glycerol transport via diffusion (extracellular to periplasm), encoded by PAGKAEPF_04246 or PAGKAEPF_00440 or PAGKAEPF_00838 or PAGKAEPF_01708.
- sn-glycerol 3-phosphate(2-) [extracellular space] <-> sn-glycerol 3-phosphate(2-) [periplasm]. Glycerol-3-phosphate transport via diffusion (extracellular to periplasm), encoded by PAGKAEPF_04246 or PAGKAEPF_00440 or PAGKAEPF_00838 or PAGKAEPF_01708.
- glycolate [extracellular space] <-> glycolate [periplasm]. glycolate transport via diffusion (extracellular to periplasm), encoded by PAGKAEPF_04246 or PAGKAEPF_00440 or PAGKAEPF_00838 or PAGKAEPF_01708.
- GTP(4-) [extracellular space] <-> GTP(4-) [periplasm]. GTP transport via diffusion (extracellular to periplasm), encoded by PAGKAEPF_00838 or PAGKAEPF_01708 or PAGKAEPF_04246 or PAGKAEPF_00440.
- hydron [extracellular space] <-> hydron [periplasm]. proton transport via diffusion (extracellular to periplasm), encoded by PAGKAEPF_04246 or PAGKAEPF_00440 or PAGKAEPF_00838 or PAGKAEPF_01708.
- dihydrogen [extracellular space] <-> dihydrogen [periplasm]. hydrogen transport via diffusion (extracellular to periplasm), encoded by PAGKAEPF_04246 or PAGKAEPF_00440 or PAGKAEPF_00838 or PAGKAEPF_01708.
- water [extracellular space] <-> water [periplasm]. H2O transport via diffusion (extracellular to periplasm), encoded by PAGKAEPF_03422 or PAGKAEPF_00810 or PAGKAEPF_00468 or PAGKAEPF_01708 or PAGKAEPF_04246 or PAGKAEPF_00838 or PAGKAEPF_00440.
- cadaverine(2+) [extracellular space] <-> cadaverine(2+) [periplasm]. 1,5-Diaminopentane transport via diffusion (extracellular to periplasm), encoded by PAGKAEPF_04246 or PAGKAEPF_00440 or PAGKAEPF_00838 or PAGKAEPF_01708.
- (S)-propane-1,2-diol [extracellular space] <-> (S)-propane-1,2-diol [periplasm]. (S)-Propane-1,2-diol transport via diffusion (extracellular to periplasm), encoded by PAGKAEPF_04246 or PAGKAEPF_00440 or PAGKAEPF_00838 or PAGKAEPF_01708.
- 2-dehydro-3-deoxy-D-gluconate [extracellular space] <-> 2-dehydro-3-deoxy-D-gluconate [periplasm]. 2-dehydro-3-deoxy-D-gluconate transport via diffusion (extracellular to periplasm), encoded by PAGKAEPF_04246 or PAGKAEPF_00440 or PAGKAEPF_00838 or PAGKAEPF_01708.
- aldehydo-D-galacturonate [extracellular space] <-> aldehydo-D-galacturonate [periplasm]. D-galacturonate transport via diffusion (extracellular to periplasm), encoded by PAGKAEPF_04246 or PAGKAEPF_00440 or PAGKAEPF_00838 or PAGKAEPF_01708.
- alpha-D-galactose [extracellular space] <-> alpha-D-galactose [periplasm]. D-galactose transport via diffusion (extracellular to periplasm), encoded by PAGKAEPF_04246 or PAGKAEPF_00440 or PAGKAEPF_00838 or PAGKAEPF_01708.
- galactarate(2-) [extracellular space] <-> galactarate(2-) [periplasm]. D-galactarte transport via diffusion (extracellular to periplasm), encoded by PAGKAEPF_04246 or PAGKAEPF_00440 or PAGKAEPF_00838 or PAGKAEPF_01708.
- D-galactonate [extracellular space] <-> D-galactonate [periplasm]. D-galactonate transport via diffusion (extracellular to periplasm), encoded by PAGKAEPF_04246 or PAGKAEPF_00440 or PAGKAEPF_00838 or PAGKAEPF_01708.
- galactitol [extracellular space] <-> galactitol [periplasm]. Galactitol transport via diffusion (extracellular to periplasm), encoded by PAGKAEPF_04246 or PAGKAEPF_00440 or PAGKAEPF_00838 or PAGKAEPF_01708.
- 2-ammonio-2-deoxy-D-glucopyranose [extracellular space] <-> 2-ammonio-2-deoxy-D-glucopyranose [periplasm]. D-glucosamine transport via diffusion (extracellular to periplasm), encoded by PAGKAEPF_04246 or PAGKAEPF_00440 or PAGKAEPF_00838 or PAGKAEPF_01708.
- 4-(trimethylammonio)butanoate [extracellular space] <-> 4-(trimethylammonio)butanoate [periplasm]. gamma-butyrobetaine transport via diffusion (extracellular to periplasm), encoded by PAGKAEPF_04246 or PAGKAEPF_00440 or PAGKAEPF_00838 or PAGKAEPF_01708.
- 3H-indole [extracellular space] <-> 3H-indole [periplasm]. Indole transport via diffusion (extracellular to periplasm), encoded by PAGKAEPF_04246 or PAGKAEPF_00440 or PAGKAEPF_00838 or PAGKAEPF_01708.
- (S)-lactate [extracellular space] <-> (S)-lactate [periplasm]. L-lactate transport via diffusion (extracellular to periplasm), encoded by PAGKAEPF_00440 or PAGKAEPF_00838 or PAGKAEPF_01708 or PAGKAEPF_04246.
- L-histidine zwitterion [extracellular space] <-> L-histidine zwitterion [periplasm]. L-histidine transport via diffusion (extracellular to periplasm), encoded by PAGKAEPF_04246 or PAGKAEPF_00440 or PAGKAEPF_00838 or PAGKAEPF_01708.
- hexanoate [extracellular space] <-> hexanoate [periplasm]. Hexanoate transport via diffusion (extracellular to periplasm), encoded by PAGKAEPF_04246 or PAGKAEPF_00440 or PAGKAEPF_00838 or PAGKAEPF_01708.
- hypoxanthine [extracellular space] <-> hypoxanthine [periplasm]. Hypoxanthine transport via diffusion (extracellular to periplasm), encoded by PAGKAEPF_01708 or PAGKAEPF_04246 or PAGKAEPF_00440 or PAGKAEPF_00838.
- L-idonate [extracellular space] <-> L-idonate [periplasm]. L-idonate transport via diffusion (extracellular to periplasm), encoded by PAGKAEPF_04246 or PAGKAEPF_00440 or PAGKAEPF_00838 or PAGKAEPF_01708.
- L-isoleucine zwitterion [extracellular space] <-> L-isoleucine zwitterion [periplasm]. L-isoleucine transport via diffusion (extracellular to periplasm), encoded by PAGKAEPF_04246 or PAGKAEPF_00440 or PAGKAEPF_00838 or PAGKAEPF_01708.
- myo-inositol [extracellular space] <-> myo-inositol [periplasm]. inositol transport via diffusion (extracellular to periplasm), encoded by PAGKAEPF_04246 or PAGKAEPF_00440 or PAGKAEPF_00838 or PAGKAEPF_01708.
- potassium(1+) [extracellular space] <-> potassium(1+) [periplasm]. potassium transport via diffusion (extracellular to periplasm), encoded by PAGKAEPF_04246 or PAGKAEPF_00440 or PAGKAEPF_00838 or PAGKAEPF_01708.
- D-glucarate(2-) [extracellular space] <-> D-glucarate(2-) [periplasm]. D-glucarate transport via diffusion (extracellular to periplasm), encoded by PAGKAEPF_04246 or PAGKAEPF_00440 or PAGKAEPF_00838 or PAGKAEPF_01708.
- D-gluconate [extracellular space] <-> D-gluconate [periplasm]. D-gluconate transport via diffusion (extracellular to periplasm), encoded by PAGKAEPF_04246 or PAGKAEPF_00440 or PAGKAEPF_00838 or PAGKAEPF_01708.
- D-glucopyranuronate [extracellular space] <-> D-glucopyranuronate [periplasm]. D-glucuronat transport via diffusion (extracellular to periplasm), encoded by PAGKAEPF_04246 or PAGKAEPF_00440 or PAGKAEPF_00838 or PAGKAEPF_01708.
- L-glutamine [extracellular space] <-> L-glutamine [periplasm]. L-glutamine transport via diffusion (extracellular to periplasm), encoded by PAGKAEPF_00440 or PAGKAEPF_00838 or PAGKAEPF_01708 or PAGKAEPF_04246.
- dioxygen [extracellular space] <-> dioxygen [periplasm]. oxygen transport via diffusion (extracellular to periplasm), encoded by PAGKAEPF_04246 or PAGKAEPF_00440 or PAGKAEPF_00838 or PAGKAEPF_01708.
- octanoate [extracellular space] <-> octanoate [periplasm]. Octanoate transport via diffusion (extracellular to periplasm), encoded by PAGKAEPF_04246 or PAGKAEPF_00440 or PAGKAEPF_00838 or PAGKAEPF_01708.
- (R)-lactate [extracellular space] <-> (R)-lactate [periplasm]. D-lactate transport via diffusion (extracellular to periplasm), encoded by PAGKAEPF_04246 or PAGKAEPF_00440 or PAGKAEPF_00838 or PAGKAEPF_01708.
- L-ornithinium(1+) [extracellular space] <-> L-ornithinium(1+) [periplasm]. ornithine transport via diffusion (extracellular to periplasm), encoded by PAGKAEPF_04246 or PAGKAEPF_00440 or PAGKAEPF_00838 or PAGKAEPF_01708.
- fructosyllysine(1+) [extracellular space] <-> fructosyllysine(1+) [periplasm]. fructoselysine transporter via diffusion (extracellular), encoded by PAGKAEPF_04246 or PAGKAEPF_00440 or PAGKAEPF_00838 or PAGKAEPF_01708.
- D-glucopyranose [extracellular space] -> D-glucopyranose [periplasm]. glucose transport via diffusion (extracellular to periplasm), encoded by PAGKAEPF_03613.
- L-aspartate(1-) [extracellular space] <-> L-aspartate(1-) [periplasm]. L-aspartate transport via diffusion (extracellular to periplasm), encoded by PAGKAEPF_04246 or PAGKAEPF_00440 or PAGKAEPF_00838 or PAGKAEPF_01708.
- L-phenylalanine zwitterion [extracellular space] <-> L-phenylalanine zwitterion [periplasm]. L-phenylalanine transport via diffusion (extracellular to periplasm), encoded by PAGKAEPF_04246 or PAGKAEPF_00440 or PAGKAEPF_00838 or PAGKAEPF_01708.
- hydrogenphosphate [extracellular space] <-> hydrogenphosphate [periplasm]. phosphate transport via diffusion (extracellular to periplasm), encoded by PAGKAEPF_04246 or PAGKAEPF_00440 or PAGKAEPF_00838 or PAGKAEPF_01708.
- L-rhamnopyranose [extracellular space] <-> L-rhamnopyranose [periplasm]. L-rhamnose transport via diffusion (extracellular to periplasm), encoded by PAGKAEPF_04246 or PAGKAEPF_01708 or PAGKAEPF_00440 or PAGKAEPF_00838.
- lactose [extracellular space] <-> lactose [periplasm]. Lactose transport via diffusion (extracellular to periplasm), encoded by PAGKAEPF_04246 or PAGKAEPF_00440 or PAGKAEPF_00838 or PAGKAEPF_01708.
- L-leucine zwitterion [extracellular space] <-> L-leucine zwitterion [periplasm]. L-leucine transport via diffusion (extracellular to periplasm), encoded by PAGKAEPF_04246 or PAGKAEPF_00440 or PAGKAEPF_00838 or PAGKAEPF_01708.
- L-lysinium(1+) [extracellular space] <-> L-lysinium(1+) [periplasm]. L-lysine transport via diffusion (extracellular to periplasm), encoded by PAGKAEPF_04246 or PAGKAEPF_00440 or PAGKAEPF_00838 or PAGKAEPF_01708.
- L-lyxopyranose [extracellular space] <-> L-lyxopyranose [periplasm]. L-Lyxose transport via diffusion (extracellular to periplasm), encoded by PAGKAEPF_04246 or PAGKAEPF_00440 or PAGKAEPF_00838 or PAGKAEPF_01708.
- D-mannopyranose [extracellular space] <-> D-mannopyranose [periplasm]. D-mannose transport via diffusion (extracellular to periplasm), encoded by PAGKAEPF_04246 or PAGKAEPF_00440 or PAGKAEPF_00838 or PAGKAEPF_01708.
- alpha-D-mannose 6-phosphate(2-) [extracellular space] <-> alpha-D-mannose 6-phosphate(2-) [periplasm]. Mannose 6-phosphate transport via diffusion (extracellular to periplasm), encoded by PAGKAEPF_01708 or PAGKAEPF_04246 or PAGKAEPF_00440 or PAGKAEPF_00838.
- melibiose [extracellular space] <-> melibiose [periplasm]. melibiose transport via diffusion (extracellular to periplasm), encoded by PAGKAEPF_04246 or PAGKAEPF_00440 or PAGKAEPF_00838 or PAGKAEPF_01708.
- dimethyl sulfoxide [extracellular space] <-> dimethyl sulfoxide [periplasm]. Dimethyl sulfoxide transport via diffusion (extracellular to periplasm), encoded by PAGKAEPF_04246 or PAGKAEPF_00440 or PAGKAEPF_00838 or PAGKAEPF_01708.
- beta-D-fructofuranose [extracellular space] <-> beta-D-fructofuranose [periplasm]. D-fructose transport via diffusion (extracellular to periplasm), encoded by PAGKAEPF_04246 or PAGKAEPF_00440 or PAGKAEPF_00838 or PAGKAEPF_01708.
- alpha-L-fucose [extracellular space] <-> alpha-L-fucose [periplasm]. L-fucose transport via diffusion (extracellular to periplasm), encoded by PAGKAEPF_04246 or PAGKAEPF_00440 or PAGKAEPF_00838 or PAGKAEPF_01708.
- fumarate(2-) [extracellular space] <-> fumarate(2-) [periplasm]. Fumarate transport via diffusion (extracellular to periplasm), encoded by PAGKAEPF_04246 or PAGKAEPF_00440 or PAGKAEPF_00838 or PAGKAEPF_01708.
- iron(2+) [extracellular space] <-> iron(2+) [periplasm]. iron (II) transport via diffusion (extracellular to periplasm), encoded by PAGKAEPF_00838 or PAGKAEPF_01708 or PAGKAEPF_04246 or PAGKAEPF_00440.
- NMN(-) [extracellular space] <-> NMN(-) [periplasm]. NMN transport via diffusion (extracellular to periplasm), encoded by PAGKAEPF_04246 or PAGKAEPF_00440 or PAGKAEPF_00838 or PAGKAEPF_01708.
- nitrite [extracellular space] <-> nitrite [periplasm]. nitrite transport via diffusion (extracellular to periplasm), encoded by PAGKAEPF_04246 or PAGKAEPF_00440 or PAGKAEPF_00838 or PAGKAEPF_01708.
- 2',3'-cyclic AMP(1-) [extracellular space] <-> 2',3'-cyclic AMP(1-) [periplasm]. 23cAMP transport via diffusion (extracellular to periplasm), encoded by PAGKAEPF_04246 or PAGKAEPF_00440 or PAGKAEPF_00838 or PAGKAEPF_01708.
- 2',3'-cyclic CMP(1-) [extracellular space] <-> 2',3'-cyclic CMP(1-) [periplasm]. 23cCMP transport via diffusion (extracellular to periplasm), encoded by PAGKAEPF_04246 or PAGKAEPF_00440 or PAGKAEPF_00838 or PAGKAEPF_01708.
- 2',3'-cyclic UMP(1-) [extracellular space] <-> 2',3'-cyclic UMP(1-) [periplasm]. 23cUMP transport via diffusion (extracellular to periplasm), encoded by PAGKAEPF_04246 or PAGKAEPF_00440 or PAGKAEPF_00838 or PAGKAEPF_01708.
- 2',3'-cyclic GMP(1-) [extracellular space] <-> 2',3'-cyclic GMP(1-) [periplasm]. 23cGMP transport via diffusion (extracellular to periplasm), encoded by PAGKAEPF_04246 or PAGKAEPF_00440 or PAGKAEPF_00838 or PAGKAEPF_01708.
- 3'-AMP(2-) [extracellular space] <-> 3'-AMP(2-) [periplasm]. 3AMP transport via diffusion (extracellular to periplasm), encoded by PAGKAEPF_04246 or PAGKAEPF_00440 or PAGKAEPF_00838 or PAGKAEPF_01708.
- 3'-CMP(2-) [extracellular space] <-> 3'-CMP(2-) [periplasm]. 3CMP transport via diffusion (extracellular to periplasm), encoded by PAGKAEPF_04246 or PAGKAEPF_00440 or PAGKAEPF_00838 or PAGKAEPF_01708.
- GDP(3-) [extracellular space] <-> GDP(3-) [periplasm]. GDP transport via diffusion (extracellular to periplasm), encoded by PAGKAEPF_00440 or PAGKAEPF_00838 or PAGKAEPF_01708 or PAGKAEPF_04246.
- trimethylammonium [extracellular space] <-> trimethylammonium [periplasm]. Trimethylamine transport via diffusion (extracellular to periplasm), encoded by PAGKAEPF_04246 or PAGKAEPF_00440 or PAGKAEPF_00838 or PAGKAEPF_01708.
- trimethylamine N-oxide [extracellular space] <-> trimethylamine N-oxide [periplasm]. Trimethylamine N-oxide transport via diffusion (extracellular to periplasm), encoded by PAGKAEPF_04246 or PAGKAEPF_00440 or PAGKAEPF_00838 or PAGKAEPF_01708.
- alpha,alpha-trehalose [extracellular space] <-> alpha,alpha-trehalose [periplasm]. trehalose transport via diffusion (extracellular to periplasm), encoded by PAGKAEPF_04246 or PAGKAEPF_00440 or PAGKAEPF_00838 or PAGKAEPF_01708.
- L-tryptophan zwitterion [extracellular space] <-> L-tryptophan zwitterion [periplasm]. L-tryptophan transport via diffusion (extracellular to periplasm), encoded by PAGKAEPF_04246 or PAGKAEPF_00440 or PAGKAEPF_00838 or PAGKAEPF_01708.
- (R)-pantothenate [extracellular space] <-> (R)-pantothenate [periplasm]. Pantothenate transport via diffusion (extracellular to periplasm), encoded by PAGKAEPF_04246 or PAGKAEPF_00440 or PAGKAEPF_00838 or PAGKAEPF_01708.
- L-tyrosine [extracellular space] <-> L-tyrosine [periplasm]. L-tyrosine transport via diffusion (extracellular to periplasm), encoded by PAGKAEPF_04246 or PAGKAEPF_00440 or PAGKAEPF_00838 or PAGKAEPF_01708.
- uracil [extracellular space] <-> uracil [periplasm]. uracil transport via diffusion (extracellular to periplasm), encoded by PAGKAEPF_04246 or PAGKAEPF_00440 or PAGKAEPF_00838 or PAGKAEPF_01708.
- carbamimidic acid [extracellular space] <-> carbamimidic acid [periplasm]. Urea transport via diffusion (extracellular to periplasm), encoded by PAGKAEPF_04246 or PAGKAEPF_00440 or PAGKAEPF_00838 or PAGKAEPF_01708.
- ethanesulfonate [extracellular space] <-> ethanesulfonate [periplasm]. ethanesulfonate transport via diffusion (extracellular to periplasm), encoded by PAGKAEPF_04246 or PAGKAEPF_00440 or PAGKAEPF_00838 or PAGKAEPF_01708.
- butane-1-sulfonate [extracellular space] <-> butane-1-sulfonate [periplasm]. butanesulfonate transport via diffusion (extracellular to periplasm), encoded by PAGKAEPF_04246 or PAGKAEPF_00440 or PAGKAEPF_00838 or PAGKAEPF_01708.
- (R)-lipoic acid [extracellular space] <-> (R)-lipoic acid [periplasm]. lipoate transport via diffusion (extracellular to periplasm), encoded by PAGKAEPF_00838 or PAGKAEPF_01708 or PAGKAEPF_00440 or PAGKAEPF_04246.
- L-valine zwitterion [extracellular space] <-> L-valine zwitterion [periplasm]. L-valine transport via diffusion (extracellular to periplasm), encoded by PAGKAEPF_04246 or PAGKAEPF_00440 or PAGKAEPF_00838 or PAGKAEPF_01708.
- 7H-xanthine [extracellular space] <-> 7H-xanthine [periplasm]. xanthine transport via diffusion (extracellular to periplasm), encoded by PAGKAEPF_04246 or PAGKAEPF_00440 or PAGKAEPF_00838 or PAGKAEPF_01708.
- D-xylopyranose [extracellular space] <-> D-xylopyranose [periplasm]. D-xylose transport via diffusion (extracellular to periplasm), encoded by PAGKAEPF_04246 or PAGKAEPF_00440 or PAGKAEPF_00838 or PAGKAEPF_01708.
- 3-phenylpropionate [extracellular space] <-> 3-phenylpropionate [periplasm]. 3-phenylpropionate transport via diffusion (extracellular to periplasm), encoded by PAGKAEPF_04246 or PAGKAEPF_00440 or PAGKAEPF_00838 or PAGKAEPF_01708.
- gamma-aminobutyric acid [extracellular space] <-> gamma-aminobutyric acid [periplasm]. 4-aminobutyrate transport via diffusion (extracellular to periplasm), encoded by PAGKAEPF_04246 or PAGKAEPF_00440 or PAGKAEPF_00838 or PAGKAEPF_01708.
- hydrogenphosphite [extracellular space] <-> hydrogenphosphite [periplasm]. Phosphonate transport via diffusion (extracellular to periplasm), encoded by PAGKAEPF_04246 or PAGKAEPF_00440 or PAGKAEPF_00838 or PAGKAEPF_01708.
- beta-D-galactose [extracellular space] <-> beta-D-galactose [periplasm]. beta D-galactose transport via diffusion (extracellular to periplasm), encoded by PAGKAEPF_01708 or PAGKAEPF_04246 or PAGKAEPF_00440 or PAGKAEPF_00838.
- 1,4-butanediammonium [extracellular space] <-> 1,4-butanediammonium [periplasm]. putrescine transport via diffusion (extracellular to periplasm), encoded by PAGKAEPF_04246 or PAGKAEPF_00440 or PAGKAEPF_00838 or PAGKAEPF_01708.
- pyruvate [extracellular space] <-> pyruvate [periplasm]. pyruvate transport via diffusion (extracellular to periplasm), encoded by PAGKAEPF_04246 or PAGKAEPF_00440 or PAGKAEPF_00838 or PAGKAEPF_01708.
- sulfonatoacetate [extracellular space] <-> sulfonatoacetate [periplasm]. sulfoaceate transport via diffusion (extracellular to periplasm), encoded by PAGKAEPF_00838 or PAGKAEPF_01708 or PAGKAEPF_04246 or PAGKAEPF_00440.
- D-serine [extracellular space] <-> D-serine [periplasm]. D-serine transport via diffusion (extracellular to periplasm), encoded by PAGKAEPF_04246 or PAGKAEPF_00440 or PAGKAEPF_00838 or PAGKAEPF_01708.
- L-serine [extracellular space] <-> L-serine [periplasm]. L-serine transport via diffusion (extracellular to periplasm), encoded by PAGKAEPF_04246 or PAGKAEPF_00440 or PAGKAEPF_00838 or PAGKAEPF_01708.
- nitric oxide [extracellular space] <-> nitric oxide [periplasm]. nitric oxide transport via diffusion (extracellular to periplasm), encoded by PAGKAEPF_04246 or PAGKAEPF_00440 or PAGKAEPF_00838 or PAGKAEPF_01708.
- dinitrogen oxide [extracellular space] <-> dinitrogen oxide [periplasm]. nitrious oxide transport via diffusion (extracellular to periplasm), encoded by PAGKAEPF_04246 or PAGKAEPF_00440 or PAGKAEPF_00838 or PAGKAEPF_01708.
- 2-phenylethanaminium [extracellular space] <-> 2-phenylethanaminium [periplasm]. phenethylamine transport via diffusion (extracellular to periplasm), encoded by PAGKAEPF_04246 or PAGKAEPF_00440 or PAGKAEPF_00838 or PAGKAEPF_01708.
- phenylacetaldehyde [extracellular space] <-> phenylacetaldehyde [periplasm]. phenethylacetaldehyde transport via diffusion (extracellular to periplasm), encoded by PAGKAEPF_04246 or PAGKAEPF_00440 or PAGKAEPF_00838 or PAGKAEPF_01708.
- N-acetyl-alpha-D-galactosamine 1-phosphate(2-) [extracellular space] <-> N-acetyl-alpha-D-galactosamine 1-phosphate(2-) [periplasm]. N-acetyl-D-galactosamine 1-phosphate transport via diffusion (extracellular to periplasm), encoded by PAGKAEPF_04246 or PAGKAEPF_00440 or PAGKAEPF_00838 or PAGKAEPF_01708.
- N-acetyl-alpha-D-galactosamine [extracellular space] <-> N-acetyl-alpha-D-galactosamine [periplasm]. N-acetyl-D-galactosamine transport via diffusion (extracellular to periplasm), encoded by PAGKAEPF_04246 or PAGKAEPF_00440 or PAGKAEPF_00838 or PAGKAEPF_01708.
- 1-phosphonato-alpha-D-glucuronate(3-) [extracellular space] <-> 1-phosphonato-alpha-D-glucuronate(3-) [periplasm]. D-glucuronate 1-phosphate transport via diffusion (extracellular to periplasm), encoded by PAGKAEPF_04246 or PAGKAEPF_00440 or PAGKAEPF_00838 or PAGKAEPF_01708.
- UDP-alpha-D-glucuronate(3-) [extracellular space] <-> UDP-alpha-D-glucuronate(3-) [periplasm]. UDP-D-glucuronate transport via diffusion (extracellular to periplasm), encoded by PAGKAEPF_04246 or PAGKAEPF_00440 or PAGKAEPF_00838 or PAGKAEPF_01708.
- isethionate [extracellular space] <-> isethionate [periplasm]. isethionate transport via diffusion (extracellular to periplasm), encoded by PAGKAEPF_04246 or PAGKAEPF_00440 or PAGKAEPF_00838 or PAGKAEPF_01708.
- UDP-alpha-D-glucose(2-) [extracellular space] <-> UDP-alpha-D-glucose(2-) [periplasm]. UDPglucose transport via diffusion (extracellular to periplasm), encoded by PAGKAEPF_04246 or PAGKAEPF_00440 or PAGKAEPF_00838 or PAGKAEPF_01708.
- UDP-alpha-D-galactose(2-) [extracellular space] <-> UDP-alpha-D-galactose(2-) [periplasm]. UDPgalactose transport via diffusion (extracellular to periplasm), encoded by PAGKAEPF_00440 or PAGKAEPF_00838 or PAGKAEPF_01708 or PAGKAEPF_04246.
- N-acetyl-alpha-D-glucosamine 1-phosphate(2-) [extracellular space] <-> N-acetyl-alpha-D-glucosamine 1-phosphate(2-) [periplasm]. N-acetyl-D-glucosamine 1-phosphate transport via diffusion (extracellular to periplasm), encoded by PAGKAEPF_04246 or PAGKAEPF_00440 or PAGKAEPF_00838 or PAGKAEPF_01708.
- UDP-N-acetyl-alpha-D-glucosamine(2-) [extracellular space] <-> UDP-N-acetyl-alpha-D-glucosamine(2-) [periplasm]. UDP-N-acetyl-D-glucosamine transport via diffusion (extracellular to periplasm), encoded by PAGKAEPF_04246 or PAGKAEPF_00440 or PAGKAEPF_00838 or PAGKAEPF_01708.
- UDP-N-acetyl-alpha-D-galactosamine(2-) [extracellular space] <-> UDP-N-acetyl-alpha-D-galactosamine(2-) [periplasm]. UDP-N-acetyl-D-galactosamine transport via diffusion (extracellular to periplasm), encoded by PAGKAEPF_04246 or PAGKAEPF_00440 or PAGKAEPF_00838 or PAGKAEPF_01708.
- hydrogen cyanide [extracellular space] <-> hydrogen cyanide [periplasm]. Cyanide transport via diffusion (extracellular to periplasm), encoded by PAGKAEPF_04246 or PAGKAEPF_00440 or PAGKAEPF_00838 or PAGKAEPF_01708.
- sulfite [extracellular space] <-> sulfite [periplasm]. sulfite transport via diffusion (extracellular to periplasm), encoded by PAGKAEPF_04246 or PAGKAEPF_00440 or PAGKAEPF_00838 or PAGKAEPF_01708.
- thiocyanate [extracellular space] <-> thiocyanate [periplasm]. Thiocyanate transport via diffusion (extracellular to periplasm), encoded by PAGKAEPF_04246 or PAGKAEPF_00440 or PAGKAEPF_00838 or PAGKAEPF_01708.
- L-methionine (S)-S-oxide [extracellular space] <-> L-methionine (S)-S-oxide [periplasm]. L-methionine S-oxide diffusion (extracellular), encoded by PAGKAEPF_04246 or PAGKAEPF_00440 or PAGKAEPF_00838 or PAGKAEPF_01708.
- L-methionine (R)-S-oxide [extracellular space] <-> L-methionine (R)-S-oxide [periplasm]. L-methionine R-oxide diffusion (extracellular), encoded by PAGKAEPF_04246 or PAGKAEPF_00440 or PAGKAEPF_00838 or PAGKAEPF_01708.
- 3'-UMP(2-) [extracellular space] <-> 3'-UMP(2-) [periplasm]. 3UMP transport via diffusion (extracellular to periplasm), encoded by PAGKAEPF_04246 or PAGKAEPF_00440 or PAGKAEPF_00838 or PAGKAEPF_01708.
- methanesulfonate [extracellular space] <-> methanesulfonate [periplasm]. methanesulfonate transport via diffusion (extracellular to periplasm), encoded by PAGKAEPF_04246 or PAGKAEPF_00440 or PAGKAEPF_00838 or PAGKAEPF_01708.
- guanosine 3'-monophosphate(2-) [extracellular space] <-> guanosine 3'-monophosphate(2-) [periplasm]. 3GMP transport via diffusion (extracellular to periplasm), encoded by PAGKAEPF_04246 or PAGKAEPF_00440 or PAGKAEPF_00838 or PAGKAEPF_01708.
- sulfate [extracellular space] <-> sulfate [periplasm]. sulfate transport via diffusion (extracellular to periplasm), encoded by PAGKAEPF_04246 or PAGKAEPF_00440 or PAGKAEPF_00838 or PAGKAEPF_01708.
- dopaminium(1+) [extracellular space] <-> dopaminium(1+) [periplasm]. dopamine transport via diffusion (extracellular to periplasm), encoded by PAGKAEPF_04246 or PAGKAEPF_00440 or PAGKAEPF_00838 or PAGKAEPF_01708.
- (4-hydroxyphenyl)acetaldehyde [extracellular space] <-> (4-hydroxyphenyl)acetaldehyde [periplasm]. 4-hydroxyphenylacetaldehyde transport via diffusion (extracellular to periplasm), encoded by PAGKAEPF_04246 or PAGKAEPF_00440 or PAGKAEPF_00838 or PAGKAEPF_01708.
- spermidine(3+) [extracellular space] <-> spermidine(3+) [periplasm]. spermidine transport via diffusion (extracellular to periplasm), encoded by PAGKAEPF_01708 or PAGKAEPF_04246 or PAGKAEPF_00440 or PAGKAEPF_00838.
- ethanolaminium(1+) [extracellular space] <-> ethanolaminium(1+) [periplasm]. ethanolamine transport via diffusion (extracellular), encoded by PAGKAEPF_04246 or PAGKAEPF_00440 or PAGKAEPF_00838 or PAGKAEPF_01708.
- sn-glycero-3-phosphoserine(1-) [extracellular space] <-> sn-glycero-3-phosphoserine(1-) [periplasm]. glycerophosphserine transport via diffusion (extracellular to periplasm), encoded by PAGKAEPF_04246 or PAGKAEPF_00440 or PAGKAEPF_00838 or PAGKAEPF_01708.
- succinate(2-) [extracellular space] <-> succinate(2-) [periplasm]. succinate transport via diffusion (extracellular to periplasm), encoded by PAGKAEPF_04246 or PAGKAEPF_00440 or PAGKAEPF_00838 or PAGKAEPF_01708.
- sucrose [extracellular space] <-> sucrose [periplasm]. sucrose transport transport via diffusion (extracellular to periplasm), encoded by PAGKAEPF_04246 or PAGKAEPF_00440 or PAGKAEPF_00838 or PAGKAEPF_01708.
- glycerol 2-phosphate(2-) [extracellular space] <-> glycerol 2-phosphate(2-) [periplasm]. Glycerol-2-phosphate transport via diffusion (extracellular to periplasm), encoded by PAGKAEPF_04246 or PAGKAEPF_00440 or PAGKAEPF_00838 or PAGKAEPF_01708.
- O-phosphonato-L-serine(2-) [extracellular space] <-> O-phosphonato-L-serine(2-) [periplasm]. phospho-L-serine transport via diffusion (extracellular to periplasm), encoded by PAGKAEPF_04246 or PAGKAEPF_00440 or PAGKAEPF_00838 or PAGKAEPF_01708.
- L-tartrate(2-) [extracellular space] <-> L-tartrate(2-) [periplasm]. Tartrate transport via diffusion (extracellular to periplasm), encoded by PAGKAEPF_04246 or PAGKAEPF_00440 or PAGKAEPF_00838 or PAGKAEPF_01708.
- D-ribofuranose 5-phosphate(2-) [extracellular space] <-> D-ribofuranose 5-phosphate(2-) [periplasm]. Ribose 5-phosphate transport via diffusion (extracellular to periplasm), encoded by PAGKAEPF_04246 or PAGKAEPF_00440 or PAGKAEPF_00838 or PAGKAEPF_01708.
- O-phosphonato-L-threonine(2-) [extracellular space] <-> O-phosphonato-L-threonine(2-) [periplasm]. phospho-L-threonine transport via diffusion (extracellular to periplasm), encoded by PAGKAEPF_04246 or PAGKAEPF_00440 or PAGKAEPF_00838 or PAGKAEPF_01708.
- O(4)-phosphonatotyrosine(2-) [extracellular space] <-> O(4)-phosphonatotyrosine(2-) [periplasm]. phopho-L-tyrosine transport via diffusion (extracellular to periplasm), encoded by PAGKAEPF_04246 or PAGKAEPF_00440 or PAGKAEPF_00838 or PAGKAEPF_01708.
- taurine [extracellular space] <-> taurine [periplasm]. taurine transport via diffusion (extracellular to periplasm), encoded by PAGKAEPF_04246 or PAGKAEPF_00440 or PAGKAEPF_00838 or PAGKAEPF_01708.
- L-threonine zwitterion [extracellular space] <-> L-threonine zwitterion [periplasm]. L-threonine transport via diffusion (extracellular to periplasm), encoded by PAGKAEPF_04246 or PAGKAEPF_00440 or PAGKAEPF_00838 or PAGKAEPF_01708.
- thymidine [extracellular space] <-> thymidine [periplasm]. thymidine transport via diffusion (extracellular to periplasm), encoded by PAGKAEPF_04246 or PAGKAEPF_00440 or PAGKAEPF_00838 or PAGKAEPF_01708.
- citrate(3-) [extracellular space] <-> citrate(3-) [periplasm]. citrate transport via diffusion (extracellular to periplasm), encoded by PAGKAEPF_04246 or PAGKAEPF_00440 or PAGKAEPF_00838 or PAGKAEPF_01708.